Reactions with no subsystem in an organism or community that the file does not name
Subsystem of NT5038 (franciscozorrilla/melanie_screen_GEMs), a genome-scale metabolic model of an organism or community that the file does not name. It holds 14 reactions and 9 genes.

reaction | equation | compartment | EC | gene rule | PMID
FLDO: NAD(P)H-flavin oxidoreductase | Reduced FMN + NADP+ => FMN + H+ + NADPH | cytosol | 1.5.1.39 | NZ_LR793266_1_1721 | -
GRXR: Glutaredoxin reductase | Glutaredoxin (oxidized) + 2 Reduced glutathione => Glutaredoxin (reduced) + Oxidized glutathione | cytosol | 1.8.4.2 | - | -
GTHPe_1: Glutathione peroxidase | Oxidized glutathione + 2 H2O <=> 2 Reduced glutathione + Hydrogen peroxide | extracellular space | - | NZ_LR793266_1_1183 | -
ICH: IMP cyclohydrolase | 5-Formamido-1-(5-phospho-D-ribosyl)imidazole-4-carboxamide => H2O + IMP | cytosol | 3.5.4.10 | NZ_LR793266_1_28 | -
KARA1i: Acetohydroxy acid isomeroreductase | (S)-2-Acetolactate + H+ + NADPH => (R)-2,3-Dihydroxy-3-methylbutanoate + NADP+ | cytosol | 1.1.1.86 | NZ_LR793266_1_1764 | -
NCTPPRT: Nicotinate phosphoribosyltransferase | Nicotinate D-ribonucleotide + Diphosphate <=> H+ + Nicotinate + 5-Phospho-alpha-D-ribose 1-diphosphate | cytosol | - | NZ_LR793266_1_176 | -
PGM_1: Phosphoglycerate mutase | 3-Phospho-D-glycerate <=> D-Glycerate 2-phosphate | cytosol | 5.4.2.12 | NZ_LR793266_1_623 | -
SDPTAi: Succinyldiaminopimelate transaminase | L-Glutamate + N-Succinyl-2-L-amino-6-oxoheptanedioate => 2-Oxoglutarate + N-Succinyl-LL-2,6-diaminoheptanedioate | cytosol | 2.6.1.17 | - | -
SHSL1_1: O succinylhomoserine lyase  L cysteine | L-Cysteine + O-Succinyl-L-homoserine => H+ + Succinate + L Cystathionine | cytosol | - | NZ_LR793266_1_273 | -
CYSTL_1: Cystathionine b lyase | H2O + L Cystathionine => L-Homocysteine + Ammonium + Pyruvate | cytosol | - | - | -
POR_2: Pyruvate synthase | CoA + Pyruvate + Ferredoxin (oxidized form 4:2) <=> Acetyl-CoA + CO2 + H+ + Ferredoxin (reduced form 4:2) | cytosol | - | - | -
HMGCOASi: Hydroxymethylglutaryl CoA synthase (ir) | Acetoacetyl-CoA + Acetyl-CoA + H2O => CoA + H+ + Hydroxymethylglutaryl CoA C27H39N7O20P3S | cytosol | 2.3.3.10 | NZ_LR793266_1_486 | -
HMGCOARi: Hydroxymethylglutaryl CoA reductase (ir) | 2 H+ + 2 NADPH + Hydroxymethylglutaryl CoA C27H39N7O20P3S => CoA + 2 NADP+ + R Mevalonate | cytosol | 1.1.1.34 | NZ_LR793266_1_485 | -
Growth: Biomass reaction | 0.000215957 10-Formyltetrahydrofolate + 0.497466 L-Alanine + 0.000215957 S-Adenosyl-L-methionine + 0.286451 L-Arginine + 0.233442 L-Asparagine + 0.233442 L-Aspartate + 52.4155 ATP + 0.00504062 Calcium + 0.00504062 Chloride + 0.000557809 CoA + 9.68419e-05 Co2+ + 0.129292 CTP + 0.000686609 Cu2+ + 0.0886878 L-Cysteine + 0.0253397 DATP + 0.0261638 DCTP + 0.0261638 DGTP + 0.0253397 DTTP + 0.000215957 FAD + 0.00650293 Fe2+ + 0.00756142 Fe3+ + 0.254849 L-Glutamine + 0.254849 L-Glutamate + 0.59329 Glycine + 0.208303 GTP + 47.0666 H2O + 0.0917461 L-Histidine + 0.281354 L-Isoleucine + 0.189029 Potassium + 0.436303 L-Leucine + 0.332324 L-Lysine + 0.148832 L-Methionine + 0.00840103 Magnesium + 0.000215957 5,10-Methylenetetrahydrofolate + 0.000669178 Mn2+ + 9.68419e-05 Menaquinol 8 + 0.00177318 NAD+ + 0.000432883 NADP+ + 0.179414 L-Phenylalanine + 0.214074 L-Proline + 0.000215957 Pyridoxal 5'-phosphate + 0.000215957 Riboflavin + 0.208977 L-Serine + 0.004201 Sulfate + 0.000215957 5,6,7,8-Tetrahydrofolate + 0.000215957 Thiamine diphosphate + 0.245675 L-Threonine + 0.0550478 L-Tryptophan + 0.133541 L-Tyrosine + 0.0968419 Undecaprenyl-diphospho-N-acetylmuramoyl-(N-acetylglucosamine)-L-ala-D-glu-meso-2,6-diaminopimeloyl-D-ala-D-ala + 0.139553 UTP + 0.409798 L-Valine + 0.000330231 Zinc => 52.2462 ADP + 52.2462 H+ + 52.242 Phosphate + 0.749462 Diphosphate | cytosol | - | - | -

Genes: NZ_LR793266_1_1721, NZ_LR793266_1_1183, NZ_LR793266_1_485, NZ_LR793266_1_486, NZ_LR793266_1_28, NZ_LR793266_1_1764, NZ_LR793266_1_176, NZ_LR793266_1_623, NZ_LR793266_1_273